AGORA2 Streptococcus mutans 11A1: Vitamin A metabolism
Organism: Streptococcus mutans 11A1
4 reactions and 5 genes.

- NAD+ + All-trans-Retinol ⇌ H+ + NADH + All-trans-Retinal in the cytosol. Retinol Dehydrogenase (All-Trans) (EC 1.1.1.1, 1.1.1.105), encoded by SMU3_RS04695 or SMU3_RS04900.
- All-trans-Retinol ⇌ 11-cis-retinol in the cytosol. Retinol Isomerase (11-Cis) (EC 5.2.1.7), encoded by tpiA.
- Palmitoyl-CoA (n-C16:0CoA) + 11-cis-retinol ⇌ 11-Cis-Retinyl-Palmitate + CoA in the cytosol. Long-Chain-Alcohol O-Fatty-Acyltransferase (EC 2.3.1.75, 2.3.1.76, 2.3.1.135), encoded by WP_002262295.1 or SMU3_RS02635.
- Acyl coenzyme A + All-trans-Retinol ⇌ Retinyl Ester + CoA + H+ in the cytosol. Acyl-CoA:retinol O-acyltransferase, encoded by WP_002262295.1 or SMU3_RS02635.